# Amino sugar and nucleotide sugar metabolism - Francisella tularensis subsp. holarctica FTNF002-00
KEGG pathway fta00520
Organism: Francisella tularensis subsp. holarctica FTNF002-00 (Prokaryotes > Bacteria > other Gammaproteobacteria > Francisella)
Projected from a reference pathway through KEGG orthologs, so not all of it need apply to this organism.
Class: Metabolism > Carbohydrate metabolism

## UDP-MurNAc biosynthesis, Fru-6P => UDP-MurNAc (module M00995, complete in this genome)
1. D-Fructose 6-phosphate => D-Glucosamine 6-phosphate. L-Glutamine + D-Fructose 6-phosphate <=> L-Glutamate + D-Glucosamine 6-phosphate (R00768, EC 2.6.1.16). Catalysed by glutamine---fructose-6-phosphate transaminase (isomerizing): glmS (FTA_0481), FTA_0916.
2. D-Glucosamine 6-phosphate <=> alpha-D-Glucosamine 1-phosphate. alpha-D-Glucosamine 1-phosphate <=> D-Glucosamine 6-phosphate (R02060, EC 5.4.2.10). Catalysed by phosphoglucosamine mutase: glmM (FTA_1887).
3. alpha-D-Glucosamine 1-phosphate => N-Acetyl-alpha-D-glucosamine 1-phosphate. Acetyl-CoA + alpha-D-Glucosamine 1-phosphate <=> CoA + N-Acetyl-alpha-D-glucosamine 1-phosphate (R05332, EC 2.3.1.157). Catalysed by bifunctional UDP-N-acetylglucosamine pyrophosphorylase / glucosamine-1-phosphate N-acetyltransferase: glmU (FTA_0480).
4. N-Acetyl-alpha-D-glucosamine 1-phosphate => UDP-N-acetyl-alpha-D-glucosamine. UTP + N-Acetyl-alpha-D-glucosamine 1-phosphate <=> Diphosphate + UDP-N-acetyl-alpha-D-glucosamine (R00416, EC 2.7.7.23). Catalysed by bifunctional UDP-N-acetylglucosamine pyrophosphorylase / glucosamine-1-phosphate N-acetyltransferase: glmU.
5. UDP-N-acetyl-alpha-D-glucosamine => UDP-N-acetyl-3-(1-carboxyvinyl)-D-glucosamine. Phosphoenolpyruvate + UDP-N-acetyl-alpha-D-glucosamine <=> UDP-N-acetyl-3-(1-carboxyvinyl)-D-glucosamine + Orthophosphate (R00660, EC 2.5.1.7). Catalysed by UDP-N-acetylglucosamine 1-carboxyvinyltransferase: murA (FTA_0436).
6. UDP-N-acetyl-3-(1-carboxyvinyl)-D-glucosamine => UDP-N-acetylmuramate. UDP-N-acetylmuramate + NAD+ <=> UDP-N-acetyl-3-(1-carboxyvinyl)-D-glucosamine + NADH + H+ (R03191, EC 1.3.1.98). Catalysed by UDP-N-acetylmuramate dehydrogenase: murB (FTA_0435). Alternatively: UDP-N-acetylmuramate + NADP+ <=> UDP-N-acetyl-3-(1-carboxyvinyl)-D-glucosamine + NADPH + H+ (R03192, EC 1.3.1.98). Catalysed by UDP-N-acetylmuramate dehydrogenase: murB.

## UDP-Glc biosynthesis, Glc => UDP-Glc (module M00549, complete in this genome)
1. alpha-D-Glucose => alpha-D-Glucose 6-phosphate. ATP + alpha-D-Glucose <=> ADP + alpha-D-Glucose 6-phosphate (R01786, EC 2.7.1.2). Catalysed by glucokinase: glk (FTA_0426); glucokinase: FTA_1614, FTA_1350.
2. alpha-D-Glucose 6-phosphate <=> D-Glucose 1-phosphate. D-Glucose 1-phosphate <=> alpha-D-Glucose 6-phosphate (R00959, EC 5.4.2.2). Catalysed by phosphoglucomutase: FTA_0510.
3. D-Glucose 1-phosphate <=> UDP-glucose. UTP + D-Glucose 1-phosphate <=> Diphosphate + UDP-glucose (R00289, EC 2.7.7.9). Catalysed by UTP--glucose-1-phosphate uridylyltransferase: galU (FTA_1435).

## GDP-Man biosynthesis, Fru-6P => GDP-Man (module M01000, complete in this genome)
1. D-Fructose 6-phosphate <=> D-Mannose 6-phosphate. D-Mannose 6-phosphate <=> D-Fructose 6-phosphate (R00772, EC 5.3.1.8). Catalysed by mannose-6-phosphate isomerase: FTA_0406.
2. D-Mannose 6-phosphate <=> D-Mannose 1-phosphate (R01818, EC 5.4.2.8). Catalysed by phosphomannomutase: FTA_0644.
3. D-Mannose 1-phosphate <=> GDP-mannose. GTP + D-Mannose 1-phosphate <=> Diphosphate + GDP-mannose (R00885, EC 2.7.7.13). Catalysed by mannose-1-phosphate guanylyltransferase: FTA_0643.

## UDP-Gal biosynthesis, Gal => UDP-Gal (module M00554, complete in this genome)
1. alpha-D-Galactose => alpha-D-Galactose 1-phosphate. ATP + alpha-D-Galactose <=> ADP + alpha-D-Galactose 1-phosphate (R01092, EC 2.7.1.6). Catalysed by galactokinase: galK (FTA_1485).
2. alpha-D-Galactose 1-phosphate <=> UDP-alpha-D-galactose. UDP-glucose + alpha-D-Galactose 1-phosphate <=> D-Glucose 1-phosphate + UDP-alpha-D-galactose (R00955, EC 2.7.7.12). Catalysed by UDPglucose--hexose-1-phosphate uridylyltransferase: galT (FTA_1483).

## Further reactions
UDP-glucose <=> UDP-alpha-D-galactose (R00291, EC 5.1.3.2). Catalysed by UDP-glucose 4-epimerase: galE (FTA_1518).
UDP-N-acetyl-alpha-D-glucosamine <=> UDP-N-acetyl-D-galactosamine (R00418, EC 5.1.3.7). Catalysed by UDP-N-acetylglucosamine/UDP-N-acetyl-alpha-D-glucosaminouronate 4-epimerase: wbtF (FTA_0631).
Chitin => N-Acetyl-D-glucosamine. Chitin + H2O <=> N-Acetyl-D-glucosamine + Chitin (R01206, EC 3.2.1.14). Catalysed by chitinase: FTA_0102, FTA_1605.
N-Acetyl-D-glucosamine 6-phosphate => D-Glucosamine 6-phosphate. N-Acetyl-D-glucosamine 6-phosphate + H2O <=> D-Glucosamine 6-phosphate + Acetate (R02059, EC 3.5.1.25). Catalysed by N-acetylglucosamine-6-phosphate deacetylase: nagA (FTA_0831).
Chitin => Chitobiose. Chitin + H2O <=> Chitobiose + Chitin (R02334, EC 3.2.1.14). Catalysed by chitinase: FTA_0102, FTA_1605.
Chitobiose => N-Acetyl-D-glucosamine. Chitobiose + H2O <=> 2 N-Acetyl-D-glucosamine (R00022, EC 3.2.1.52). Catalysed by beta-N-acetylhexosaminidase: FTA_1355, FTA_0576.
N-Acetylmuramic acid 6-phosphate <=> N-Acetyl-D-glucosamine 6-phosphate. (R)-Lactate + N-Acetyl-D-glucosamine 6-phosphate <=> N-Acetylmuramic acid 6-phosphate + H2O (R08555, EC 4.2.1.126). Catalysed by N-acetylmuramic acid 6-phosphate etherase: FTA_0317.
alpha-D-Glucose 6-phosphate <=> beta-D-Fructose 6-phosphate (R02740, EC 5.3.1.9). Catalysed by glucose-6-phosphate isomerase: pgi (FTA_1561).
alpha-D-Glucose 6-phosphate <=> D-Fructose 6-phosphate (R13199, EC 5.3.1.9). Catalysed by glucose-6-phosphate isomerase: pgi.
D-Glucose 1-phosphate <=> ADP-glucose. ATP + D-Glucose 1-phosphate <=> Diphosphate + ADP-glucose (R00948, EC 2.7.7.27). Catalysed by glucose-1-phosphate adenylyltransferase: glgC (FTA_0511).
D-Fructose => D-Fructose 6-phosphate. ATP + D-Fructose <=> ADP + D-Fructose 6-phosphate (R00760, EC 2.7.1.4). Catalysed by fructokinase: FTA_1577.

## Other genes on the map
wbtE (FTA_0630): UDP-glucose/GDP-mannose dehydrogenase [K02474; EC 1.1.1.136, 1.1.1.-]
FTA_0626: NAD dependent epimerase/dehydratase family protein [K15912; EC 4.2.1.135]

## Compounds on the reference map, across all species
UDP-glucose; D-Glucose; UDP-N-acetyl-alpha-D-glucosamine; UDP-alpha-D-galactose; GDP-mannose; D-Glucose 1-phosphate; D-Galactose; CMP-N-acetylneuraminate; N-Acetyl-D-glucosamine; D-Mannose; UDP-glucuronate; D-Xylose; UDP-D-xylose; D-Glucuronate; UDP-N-acetyl-D-galactosamine; L-Arabinose; alpha-D-Glucose; N-Acetylneuraminate; D-Mannose 6-phosphate; GDP-L-fucose; D-Glucosamine; D-Galacturonate; D-Glucosamine 6-phosphate; N-Acetyl-D-glucosamine 6-phosphate; GDP-glucose; alpha-D-Galactose 1-phosphate; Chitin; ADP-glucose; CDP-glucose; UDP-D-galacturonate; D-Mannose 1-phosphate; N-Acetyl-D-mannosamine; alpha-D-Glucose 6-phosphate; Pectin; Chitosan; UDP-L-arabinose; GDP-D-mannuronate; Ferricytochrome b5; Ferrocytochrome b5; L-Fucose; UDP-N-acetylmuramate; UDP-N-acetyl-D-mannosamine; CDP-4-dehydro-6-deoxy-D-glucose; GDP-4-dehydro-6-deoxy-D-mannose; UDP-apiose; Chitobiose; CDP-abequose; UDP-L-rhamnose; GDP-L-galactose; UDP-L-iduronate; beta-D-Fructose; 1,4-beta-D-Xylan; Arabinan; N-Acetylmuramate; GDP-6-deoxy-D-talose; L-Fucose 1-phosphate; GDP-6-deoxy-D-mannose; N-Glycoloyl-neuraminate; CDP-3,6-dideoxy-D-glucose; CDP-3,6-dideoxy-D-mannose; CMP-N-glycoloylneuraminate; alpha-D-Xylose 1-phosphate; beta-L-Arabinose 1-phosphate; 1-Phospho-alpha-D-galacturonate; UDP-4-dehydro-6-deoxy-D-glucose; N-Acetyl-D-mannosamine 6-phosphate; CDP-4-dehydro-3,6-dideoxy-D-glucose; N-Acetyl-alpha-D-glucosamine 1-phosphate; UDP-N-acetyl-2-amino-2-deoxy-D-glucuronate; UDP-N-acetyl-3-(1-carboxyvinyl)-D-glucosamine; beta-D-Fructose 6-phosphate; D-Glucuronate 1-phosphate; D-Glucosaminide; alpha-D-Glucosamine 1-phosphate; UDP-N-acetyl-D-mannosaminouronate; N-Acetylneuraminate 9-phosphate; UDP-6-sulfoquinovose; UDP-N-acetyl-D-galactosaminuronic acid; GDP-L-gulose; UDP-L-Ara4N; UDP-L-Ara4FN; UDP-L-Ara4O; Undecaprenyl phosphate alpha-L-Ara4FN; N-Acetylmuramic acid 6-phosphate; CDP-4-dehydro-3,6-dideoxy-D-glucose epimer; CDP-ascarylose; UDP-4-keto-rhamnose; UDP-2,3-diacetamido-2,3-dideoxy-alpha-D-glucuronate; UDP-2,3-diacetamido-2,3-dideoxy-alpha-D-mannuronate; UDP-2-acetamido-2,6-dideoxy-beta-L-arabino-hexos-4-ulose; UDP-4-amino-4,6-dideoxy-N-acetyl-beta-L-altrosamine; UDP-2,4-bis(acetamido)-2,4,6-trideoxy-beta-L-altropyranose; 2,4-Bis(acetamido)-2,4,6-trideoxy-beta-L-altropyranose; Pseudaminic acid; CMP-pseudaminic acid; UDP-2-acetamido-3-amino-2,3-dideoxy-alpha-D-glucuronate; UDP-2-acetamido-2-deoxy-alpha-D-ribo-hex-3-uluronate

## Modules complete in this genome
UDP-Glc biosynthesis, Glc => UDP-Glc (M00549)
UDP-Gal biosynthesis, Gal => UDP-Gal (M00554)
UDP-GlcNAc biosynthesis, prokaryotes, Fru-6P => UDP-GlcNAc (M00909)
UDP-MurNAc biosynthesis, Fru-6P => UDP-MurNAc (M00995)
GDP-Man biosynthesis, Fru-6P => GDP-Man (M01000)
